UDP-alpha-D-glucose biosynthesis I in an organism or community that the file does not name
Subsystem of B_producta (DriesClose/Validation-PaRMMoSaHN), a genome-scale metabolic model of an organism or community that the file does not name. It holds 6 reactions and 5 genes.

1. UTP:alpha-D-glucose-1-phosphate uridylyltransferase (rxn00213_c0), EC 2.7.7.64, 2.7.7.9
   UTP + Glucose-1-phosphate <-> PPi + UDP-glucose  (cytosol)

2. alpha-D-Glucose 1-phosphate 1,6-phosphomutase (rxn00704_c0), EC 5.4.2.2, 2.7.5.1
   Glucose-1-phosphate <-> D-glucose-6-phosphate  (cytosol)
   Genes: OCPOBL_10225 or OCPOBL_27565

3. D-Ribose 1,5-phosphomutase (rxn00778_c0), EC 5.4.2.7, 2.7.5.6
   Ribose 1-phosphate <-> ribose-5-phosphate  (cytosol)
   Genes: OCPOBL_01115 or OCPOBL_10225 or OCPOBL_11070 or OCPOBL_15870 or OCPOBL_27565

4. alpha-D-Hexose 1-phosphate 1,6-phosphomutase (rxn02379_c0), EC 5.4.2.2, 2.7.5.1
   alpha-D-Hexose 1-phosphate <-> alpha-D-Hexose 6-phosphate  (cytosol)
   Genes: OCPOBL_10225 or OCPOBL_27565

5. alpha-D-glucose 1,6-phosphomutase (rxn12204_c0), EC 5.4.2.2, 2.7.5.1
   Glucose-1-phosphate <-> beta-D-Glucose 6-phosphate  (cytosol)
   Genes: OCPOBL_10225 or OCPOBL_27565

6. D-Ribose 1,5-phosphomutase (rxn15115_c0), EC 5.4.2.7, 2.7.5.6
   Ribose 1-phosphate <-> alpha-D-Ribose 5-phosphate  (cytosol)
   Genes: OCPOBL_01115 or OCPOBL_10225 or OCPOBL_11070 or OCPOBL_15870 or OCPOBL_27565